Cardiolipin Biosynthesis CL(a-13:0/i-13:0/i-14:0/i-14:0)[rac] (PW387134)

Organism: Homo sapiens
Category: Metabolic

Summary:
Cardiolipin (CL) is an important component of the inner mitochondrial membrane where it constitutes about 20% of the total lipid composition. It is essential for the optimal function of numerous enzymes that are involved in mitochondrial energy metabolism (Wikipedia). Cardiolipin biosynthesis occurs mainly in the mitochondria, but there also exists an alternative synthesis route for CDP-diacylglycerol that takes place in the endoplasmic reticulum. This second route may supplement this pathway. All membrane-localized enzymes are coloured dark green in the image. First, dihydroxyacetone phosphate (or glycerone phosphate) from glycolysis is used by the cytosolic enzyme glycerol-3-phosphate dehydrogenase [NAD(+)] to synthesize sn-glycerol 3-phosphate. Second, the mitochondrial outer membrane enzyme glycerol-3-phosphate acyltransferase esterifies an acyl-group to the sn-1 position of sn-glycerol 3-phosphate to form 1-acyl-sn-glycerol 3-phosphate (lysophosphatidic acid or LPA). Third, the enzyme 1-acyl-sn-glycerol-3-phosphate acyltransferase converts LPA into phosphatidic acid (PA or 1,2-diacyl-sn-glycerol 3-phosphate) by esterifying an acyl-group to the sn-2 position of the glycerol backbone. PA is then transferred to the inner mitochondrial membrane to continue cardiolipin synthesis. Fourth, magnesium-dependent phosphatidate cytidylyltransferase catalyzes the conversion of PA into CDP-diacylglycerol. Fifth, CDP-diacylglycerol--glycerol-3-phosphate 3-phosphatidyltransferase synthesizes phosphatidylglycerophosphate (PGP). Sixth, phosphatidylglycerophosphatase and protein-tyrosine phosphatase dephosphorylates PGP to form phosphatidylglycerol (PG). Last, cardiolipin synthase catalyzes the synthesis of cardiolipin by transferring a phosphatidyl group from a second CDP-diacylglycerol to PG. It requires a divalent metal cation cofactor.

Proteins:
Glycerol-3-phosphate dehydrogenase [NAD(+)], cytoplasmic (GPD1, P21695); 1-Acyl-sn-glycerol-3-phosphate acyltransferase epsilon (AGPAT5, Q9NUQ2); Phosphatidate cytidylyltransferase 2 (CDS2, O95674); CDP-diacylglycerol--glycerol-3-phosphate 3-phosphatidyltransferase, mitochondrial (PGS1, Q32NB8); Phosphatidylglycerophosphatase and protein-tyrosine phosphatase 1 (PTPMT1, Q8WUK0); Cardiolipin synthase (CRLS1, Q9UJA2); Glycerol-3-phosphate acyltransferase

Genes in the diagram:
GPAM

Metabolites:
Anteisotridecanoyl-CoA; CDP-DG(a-13:0/i-13:0); CDP-DG(i-14:0/i-14:0); Coenzyme A; Cytidine monophosphate; Cytidine triphosphate; Dihydroxyacetone phosphate; Glycerol 3-phosphate; Hydrogen Ion; Isotridecanoyl-CoA; LysoPA(a-13:0/0:0); NAD; NADH; PA(a-13:0/i-13:0); PG(16:0/16:0); PGP(a-13:0/i-13:0); Phosphate; Pyrophosphate; Water

Reactions among these elements:
1. Dihydroxyacetone phosphate + NADH => Glycerol 3-phosphate + NAD; enzyme: Glycerol-3-phosphate dehydrogenase [NAD(+)], cytoplasmic (GPD1)
2. Anteisotridecanoyl-CoA + Glycerol 3-phosphate => Coenzyme A + LysoPA(a-13:0/0:0); enzyme: Glycerol-3-phosphate acyltransferase (GPAM)
3. LysoPA(a-13:0/0:0) + Isotridecanoyl-CoA => PA(a-13:0/i-13:0) + Coenzyme A; enzyme: 1-Acyl-sn-glycerol-3-phosphate acyltransferase epsilon (AGPAT5)
4. Cytidine triphosphate + PA(a-13:0/i-13:0) => Pyrophosphate + CDP-DG(a-13:0/i-13:0); enzyme: Phosphatidate cytidylyltransferase 2 (CDS2)
5. CDP-DG(a-13:0/i-13:0) + Glycerol 3-phosphate => PGP(a-13:0/i-13:0) + Cytidine monophosphate; enzyme: CDP-diacylglycerol--glycerol-3-phosphate 3-phosphatidyltransferase, mitochondrial (PGS1)

References:
PMID 16678169, PMID 21173190, PMID 22409430, PMID 18238778